Path2Models BMID000000141778: Biosynthesis of unsaturated fatty acids
Organism: Desulfurobacterium thermolithotrophum (strain DSM 11699 / BSA)
6 reactions and 5 genes.
The model assigns no subsystems; reactions are grouped by the KEGG pathway of their KEGG reaction, so a group may be only a fragment of its pathway. Arrows are two-way because the pipeline did not curate directions.

1. R07764, EC 4.2.1.134
   H2O + (2E)-Octadecenoyl-[acp] ⇌ 3-Hydroxyoctadecanoyl-[acp]  (intracellular)
   Genes: Dester_0566

2. R07763, EC 1.1.1.100
   H(+) + 3-Oxostearoyl-[acp] + NADPH ⇌ 3-Hydroxyoctadecanoyl-[acp] + NADP(+)  (intracellular)
   Genes: Dester_1016

3. R07759, EC 1.1.1.-, 1.1.1.211, 1.1.1.330
   H(+) + 3-oxooctadecanoyl-CoA(4-) + NADPH ⇌ 3-hydroxyoctadecanoyl-CoA(4-) + NADP(+)  (intracellular)
   Genes: Dester_1016

4. R07762, EC 2.3.1.179, 2.3.1.199, 2.3.1.41
   CO(2) + 3-Oxostearoyl-[acp] + holo-[acyl-carrier protein] ⇌ carboxyacetyl-[acyl-carrier protein] + palmitoyl-[acyl-carrier protein]  (intracellular)
   Genes: Dester_0560

5. R07765, EC 1.3.1.93
   H(+) + NADH(2-) + (2E)-Octadecenoyl-[acp] ⇌ Octadecanoyl-[acyl-carrier protein] + NAD(+)  (intracellular)
   Genes: Dester_0881

6. Palmitoyl-CoA hydrolase, EC 3.1.2.2, 3.1.2.22
   H2O + palmitoyl-CoA ⇌ H(+) + palmitate + CoA  (intracellular)
   Genes: Dester_0438

Genes: Dester_0566, Dester_0560, Dester_1016, Dester_0881, Dester_0438